Pathway: Carbon metabolism - Escherichia coli BL21(DE3)
KEGG pathway ebl01200
Organism: Escherichia coli BL21(DE3) (Prokaryotes > Bacteria > Enterobacteria > Escherichia)
The steps and any description are KEGG's general ones. This genome's genes are matched to them by orthology.
Class: Pathway map

Carbon metabolism is the most basic aspect of life. This map presents an overall view of central carbon metabolism, where the number of carbons is shown for each compound denoted by a circle, excluding a cofactor (CoA, CoM, THF, or THMPT) that is replaced by an asterisk. The map contains carbon utilization pathways of glycolysis (map00010), pentose phosphate pathway (map00030), and citrate cycle (map00020), and six known carbon fixation pathways (map00710 and map00720) as well as some pathways of methane metabolism (map00680). The six carbon fixation pathways are: (1) reductive pentose phosphate cycle (Calvin cycle) in plants and cyanobacteria that perform oxygenic photosynthesis, (2) reductive citrate cycle in photosynthetic green sulfur bacteria and some chemolithoautotrophs, (3) 3-hydroxypropionate bi-cycle in photosynthetic green nonsulfur bacteria, two variants of 4-hydroxybutyrate pathways in Crenarchaeota called (4) hydroxypropionate-hydroxybutyrate cycle and (5) dicarboxylate-hydroxybutyrate cycle, and (6) reductive acetyl-CoA pathway in methanogenic bacteria.

Glycolysis (Embden-Meyerhof pathway), glucose => pyruvate (module M00001, complete in this genome):
1. alpha-D-Glucose => alpha-D-Glucose 6-phosphate. ATP + alpha-D-Glucose <=> ADP + alpha-D-Glucose 6-phosphate (R01786, EC 2.7.1.2). Catalysed by glucokinase: glk (ECD_02298).
2. alpha-D-Glucose 6-phosphate <=> D-Fructose 6-phosphate (R13199, EC 5.3.1.9). Catalysed by glucose-6-phosphate isomerase: pgi (ECD_03897).
3. D-Fructose 6-phosphate => D-Fructose 1,6-bisphosphate. ATP + D-Fructose 6-phosphate <=> ADP + D-Fructose 1,6-bisphosphate (R00756, EC 2.7.1.11). Catalysed by 6-phosphofructokinase 1: pfkA (ECD_03801); 6-phosphofructokinase 2: pfkB (ECD_01692).
4. D-Fructose 1,6-bisphosphate <=> Glycerone phosphate + D-Glyceraldehyde 3-phosphate (R01068, EC 4.1.2.13). Catalysed by fructose-bisphosphate aldolase, class II: fbaA (ECD_02756); fructose-bisphosphate aldolase, class I: fbaB (ECD_02025).
5. Glycerone phosphate <=> D-Glyceraldehyde 3-phosphate. D-Glyceraldehyde 3-phosphate <=> Glycerone phosphate (R01015, EC 5.3.1.1). Catalysed by triosephosphate isomerase (TIM): tpiA (ECD_03804).
6. D-Glyceraldehyde 3-phosphate <=> 3-Phospho-D-glyceroyl phosphate. D-Glyceraldehyde 3-phosphate + Orthophosphate + NAD+ <=> 3-Phospho-D-glyceroyl phosphate + NADH + H+ (R01061, EC 1.2.1.12). Catalysed by glyceraldehyde 3-phosphate dehydrogenase (phosphorylating): gapC (ECD_01371), gapA (ECD_01748).
7. 3-Phospho-D-glyceroyl phosphate <=> 3-Phospho-D-glycerate. ATP + 3-Phospho-D-glycerate <=> ADP + 3-Phospho-D-glyceroyl phosphate (R01512, EC 2.7.2.3). Catalysed by phosphoglycerate kinase: pgk (ECD_02757).
8. 3-Phospho-D-glycerate <=> 2-Phospho-D-glycerate. 2-Phospho-D-glycerate <=> 3-Phospho-D-glycerate (R01518, EC 5.4.2.11, 5.4.2.12). Catalysed by 2,3-bisphosphoglycerate-dependent phosphoglycerate mutase: gpmA (ECD_00708); 2,3-bisphosphoglycerate-independent phosphoglycerate mutase: gpmM (ECD_03470); 2,3-bisphosphoglycerate-dependent phosphoglycerate mutase: ytjC (ECD_04271).
9. 2-Phospho-D-glycerate <=> Phosphoenolpyruvate. 2-Phospho-D-glycerate <=> Phosphoenolpyruvate + H2O (R00658, EC 4.2.1.11). Catalysed by enolase 1/2/3: eno (ECD_02624).
10. Phosphoenolpyruvate => Pyruvate. ATP + Pyruvate <=> ADP + Phosphoenolpyruvate (R00200, EC 2.7.1.40). Catalysed by pyruvate kinase: pykF (ECD_01645), pykA (ECD_01825).

Citrate cycle (TCA cycle, Krebs cycle) (module M00009, complete in this genome):
1. Acetyl-CoA + Oxaloacetate <=> Citrate. Citrate + CoA <=> Acetyl-CoA + H2O + Oxaloacetate (R00351, EC 2.3.3.1, 2.3.3.5). Catalysed by citrate synthase: gltA (ECD_00680); 2-methylcitrate synthase: prpC (ECD_00287).
2. Citrate => Isocitrate. Citrate <=> cis-Aconitate + H2O (R01325, EC 4.2.1.3). Catalysed by aconitate hydratase: acnA (ECD_01253); aconitate hydratase 2 / 2-methylisocitrate dehydratase: acnB (ECD_00117). Then: Isocitrate <=> cis-Aconitate + H2O (R01900, EC 4.2.1.3). Catalysed by aconitate hydratase: acnA; aconitate hydratase 2 / 2-methylisocitrate dehydratase: acnB. Alternatively: Citrate <=> Isocitrate (R01324, EC 4.2.1.3). Catalysed by aconitate hydratase: acnA; aconitate hydratase 2 / 2-methylisocitrate dehydratase: acnB.
3. Isocitrate => 2-Oxoglutarate. Isocitrate + NADP+ <=> Oxalosuccinate + NADPH + H+ (R01899, EC 1.1.1.42). Catalysed by isocitrate dehydrogenase: icd (ECD_01134). Then: Oxalosuccinate <=> 2-Oxoglutarate + CO2 (R00268, EC 1.1.1.42). Catalysed by isocitrate dehydrogenase: icd. Alternatively: Isocitrate + NADP+ <=> 2-Oxoglutarate + CO2 + NADPH + H+ (R00267, EC 1.1.1.42). Catalysed by isocitrate dehydrogenase: icd.
4. 2-Oxoglutarate + Enzyme N6-(lipoyl)lysine => [Dihydrolipoyllysine-residue succinyltransferase] S-succinyldihydrolipoyllysine. 2-Oxoglutarate + Thiamin diphosphate <=> 3-Carboxy-1-hydroxypropyl-ThPP + CO2 (R00621, EC 1.2.4.2). Catalysed by 2-oxoglutarate dehydrogenase E1 component: sucA (ECD_00685). Then: 3-Carboxy-1-hydroxypropyl-ThPP + Enzyme N6-(lipoyl)lysine <=> [Dihydrolipoyllysine-residue succinyltransferase] S-succinyldihydrolipoyllysine + Thiamin diphosphate (R03316, EC 1.2.4.2). Catalysed by 2-oxoglutarate dehydrogenase E1 component: sucA. Alternatively: 2-Oxoglutarate + Enzyme N6-(lipoyl)lysine <=> [Dihydrolipoyllysine-residue succinyltransferase] S-succinyldihydrolipoyllysine + CO2 (R01700, EC 1.2.4.2). Catalysed by 2-oxoglutarate dehydrogenase E1 component: sucA.
5. [Dihydrolipoyllysine-residue succinyltransferase] S-succinyldihydrolipoyllysine => Succinyl-CoA + Enzyme N6-(dihydrolipoyl)lysine. Succinyl-CoA + Enzyme N6-(dihydrolipoyl)lysine <=> CoA + [Dihydrolipoyllysine-residue succinyltransferase] S-succinyldihydrolipoyllysine (R02570, EC 2.3.1.61). Catalysed by 2-oxoglutarate dehydrogenase E2 component (dihydrolipoamide succinyltransferase): sucB (ECD_00686).
6. Enzyme N6-(dihydrolipoyl)lysine => Enzyme N6-(lipoyl)lysine. Enzyme N6-(dihydrolipoyl)lysine + NAD+ <=> Enzyme N6-(lipoyl)lysine + NADH + H+ (R07618, EC 1.8.1.4). Catalysed by dihydrolipoyl dehydrogenase: lpd (ECD_00115).
7. Succinyl-CoA <=> Succinate. ATP + Succinate + CoA <=> ADP + Orthophosphate + Succinyl-CoA (R00405, EC 6.2.1.5). Catalysed by succinyl-CoA synthetase alpha subunit: sucD (ECD_00688); succinyl-CoA synthetase beta subunit: sucC (ECD_00687).
8. Succinate <=> Fumarate. Quinone + Succinate <=> Hydroquinone + Fumarate (R02164, EC 1.3.5.1). Catalysed by succinate dehydrogenase flavoprotein subunit: sdhA (ECD_00683); succinate dehydrogenase iron-sulfur subunit: sdhB (ECD_00684); succinate dehydrogenase cytochrome b subunit: sdhC (ECD_00681); succinate dehydrogenase membrane anchor subunit: sdhD (ECD_00682); succinate dehydrogenase flavoprotein subunit: frdA (ECD_04026); succinate dehydrogenase iron-sulfur subunit: frdB (ECD_04025); succinate dehydrogenase subunit C: frdC (ECD_04024); succinate dehydrogenase subunit D: frdD (ECD_04023).
9. Fumarate <=> (S)-Malate. (S)-Malate <=> Fumarate + H2O (R01082, EC 4.2.1.2). Catalysed by fumarate hydratase, class I: fumA (ECD_01581), fumB (ECD_03993); fumarate hydratase, class II: fumC (ECD_01580).
10. (S)-Malate => Oxaloacetate. (S)-Malate + NAD+ <=> Oxaloacetate + NADH + H+ (R00342, EC 1.1.1.37). Catalysed by malate dehydrogenase: mdh (ECD_03096). Alternatively: (S)-Malate + Quinone <=> Oxaloacetate + Hydroquinone (R00361, EC 1.1.5.4). Catalysed by malate dehydrogenase (quinone): mqo (ECD_02137).

Methylcitrate cycle (module M00982, complete in this genome):
1. Oxaloacetate + Propanoyl-CoA <=> 2-Methylcitrate. 2-Methylcitrate + CoA <=> Propanoyl-CoA + Oxaloacetate + H2O (R00931, EC 2.3.3.5). Catalysed by 2-methylcitrate synthase: prpC.
2. 2-Methylcitrate => 2-Methyl-trans-aconitate. Reaction R11263. No gene is listed for this step.
3. 2-Methyl-trans-aconitate => (Z)-But-2-ene-1,2,3-tricarboxylate. Reaction R11264. No gene is listed for this step.
- Alternative to steps 2-3: 2-Methylcitrate => (Z)-But-2-ene-1,2,3-tricarboxylate. 2-Methylcitrate <=> (Z)-But-2-ene-1,2,3-tricarboxylate + H2O (R04424, EC 4.2.1.79). Catalysed by 2-methylcitrate dehydratase: prpD (ECD_00288).
4. (Z)-But-2-ene-1,2,3-tricarboxylate <=> (2S,3R)-3-Hydroxybutane-1,2,3-tricarboxylate. (2S,3R)-3-Hydroxybutane-1,2,3-tricarboxylate <=> (Z)-But-2-ene-1,2,3-tricarboxylate + H2O (R04425, EC 4.2.1.99). Catalysed by aconitate hydratase 2 / 2-methylisocitrate dehydratase: acnB; aconitate hydratase A / 2-methylisocitrate dehydratase: acnA.
5. (2S,3R)-3-Hydroxybutane-1,2,3-tricarboxylate <=> Succinate. (2S,3R)-3-Hydroxybutane-1,2,3-tricarboxylate <=> Pyruvate + Succinate (R00409, EC 4.1.3.30). Catalysed by isocitrate/methylisocitrate lyase: aceA (ECD_03887); methylisocitrate lyase: prpB (ECD_00286).
6. Succinate <=> Fumarate. Reaction R02164 (sdhA, sdhB, sdhC, sdhD, frdA, frdB, frdC, frdD), as in step 8 of module M00009.
7. Fumarate <=> (S)-Malate. Reaction R01082 (fumA, fumB, fumC), as in step 9 of module M00009.
8. (S)-Malate => Oxaloacetate. Reaction R00342 (mdh), as in step 10 of module M00009. Alternatively: Reaction R00361 (mqo), as in step 10 of module M00009.

Pentose phosphate pathway, non-oxidative phase, fructose-6P => ribose-5P (module M00007, complete in this genome):
1. D-Fructose 6-phosphate + D-Glyceraldehyde 3-phosphate <=> D-Erythrose 4-phosphate + D-Xylulose 5-phosphate (R01067, EC 2.2.1.1). Catalysed by transketolase: tktB (ECD_02356), tktA (ECD_02765).
2. D-Erythrose 4-phosphate + D-Fructose 6-phosphate <=> Sedoheptulose 7-phosphate + D-Glyceraldehyde 3-phosphate. Sedoheptulose 7-phosphate + D-Glyceraldehyde 3-phosphate <=> D-Erythrose 4-phosphate + D-Fructose 6-phosphate (R08575, EC 2.2.1.2). Catalysed by transaldolase: talB (ECD_00008), talA (ECD_02355).
3. Sedoheptulose 7-phosphate + D-Glyceraldehyde 3-phosphate <=> D-Ribose 5-phosphate + D-Xylulose 5-phosphate (R01641, EC 2.2.1.1). Catalysed by transketolase: tktB, tktA.
4. D-Xylulose 5-phosphate <=> D-Ribulose 5-phosphate. D-Ribulose 5-phosphate <=> D-Xylulose 5-phosphate (R01529, EC 5.1.3.1). Catalysed by ribulose-phosphate 3-epimerase: rpe (ECD_03238).
5. D-Ribulose 5-phosphate <=> D-Ribose 5-phosphate. D-Ribose 5-phosphate <=> D-Ribulose 5-phosphate (R01056, EC 5.3.1.6). Catalysed by ribose 5-phosphate isomerase A: rpiA (ECD_02745); ribose 5-phosphate isomerase B: rpiB (ECD_03962).

Glyoxylate cycle (module M00012, complete in this genome):
1. Acetyl-CoA + Oxaloacetate <=> Citrate. Reaction R00351 (gltA, prpC), as in step 1 of module M00009.
2. Citrate => cis-Aconitate. Reaction R01325 (acnA, acnB), as in step 2 of module M00009.
3. cis-Aconitate => Isocitrate. Reaction R01900 (acnA, acnB), as in step 2 of module M00009.
4. Isocitrate => Glyoxylate. Isocitrate <=> Succinate + Glyoxylate (R00479, EC 4.1.3.1). Catalysed by isocitrate/methylisocitrate lyase: aceA.
5. Acetyl-CoA + Glyoxylate <=> (S)-Malate. (S)-Malate + CoA <=> Acetyl-CoA + H2O + Glyoxylate (R00472, EC 2.3.3.9). Catalysed by malate synthase: glcB (ECD_02844), aceB (ECD_03886).
6. (S)-Malate <=> Oxaloacetate. Reaction R00342 (mdh), as in step 10 of module M00009.

Glycine cleavage system (module M00621, complete in this genome):
1. Glycine + Lipoylprotein <=> [Protein]-S8-aminomethyldihydrolipoyllysine + CO2 (R03425, EC 1.4.4.2). Catalysed by glycine cleavage system P protein (glycine dehydrogenase): gcvP (ECD_02735).
2. [Protein]-S8-aminomethyldihydrolipoyllysine + Tetrahydrofolate <=> Dihydrolipoylprotein + 5,10-Methylenetetrahydrofolate + Ammonia (R04125, EC 2.1.2.10). Catalysed by glycine cleavage system T protein (aminomethyltransferase): gcvT (ECD_02737).
3. Dihydrolipoylprotein => Lipoylprotein. Dihydrolipoylprotein + NAD+ <=> Lipoylprotein + NADH + H+ (R03815, EC 1.8.1.4). Catalysed by dihydrolipoyl dehydrogenase: lpd.
4. From the substrate of step 2: Glycine + Tetrahydrofolate => Ammonia + 5,10-Methylenetetrahydrofolate. Glycine + Tetrahydrofolate + NAD+ <=> 5,10-Methylenetetrahydrofolate + Ammonia + CO2 + NADH + H+ (R01221, EC 1.4.1.27). Catalysed by glycine cleavage system P protein (glycine dehydrogenase): gcvP; dihydrolipoyl dehydrogenase: lpd; glycine cleavage system T protein (aminomethyltransferase): gcvT; glycine cleavage system H protein: gcvH (ECD_02736).

Serine biosynthesis, glycerate-3P => serine (module M00020, complete in this genome):
1. 3-Phospho-D-glycerate => 3-Phosphonooxypyruvate. 3-Phospho-D-glycerate + NAD+ <=> 3-Phosphonooxypyruvate + NADH + H+ (R01513, EC 1.1.1.95). Catalysed by D-3-phosphoglycerate dehydrogenase / 2-oxoglutarate reductase: serA (ECD_02744).
2. 3-Phosphonooxypyruvate => O-Phospho-L-serine. O-Phospho-L-serine + 2-Oxoglutarate <=> 3-Phosphonooxypyruvate + L-Glutamate (R04173, EC 2.6.1.52). Catalysed by phosphoserine aminotransferase: serC (ECD_00911).
3. O-Phospho-L-serine => L-Serine. O-Phospho-L-serine + H2O <=> L-Serine + Orthophosphate (R00582, EC 3.1.3.3). Catalysed by phosphoserine phosphatase: serB (ECD_04264).

Pyruvate oxidation, pyruvate => acetyl-CoA (module M00307, complete in this genome):
1. Pyruvate + Thiamin diphosphate => 2-(alpha-Hydroxyethyl)thiamine diphosphate. Pyruvate + Thiamin diphosphate <=> 2-(alpha-Hydroxyethyl)thiamine diphosphate + CO2 (R00014, EC 1.2.4.1). Catalysed by pyruvate dehydrogenase E1 component: aceE (ECD_00113).
2. 2-(alpha-Hydroxyethyl)thiamine diphosphate + Enzyme N6-(lipoyl)lysine <=> [Dihydrolipoyllysine-residue acetyltransferase] S-acetyldihydrolipoyllysine + Thiamin diphosphate (R03270, EC 1.2.4.1). Catalysed by pyruvate dehydrogenase E1 component: aceE.
3. [Dihydrolipoyllysine-residue acetyltransferase] S-acetyldihydrolipoyllysine => Acetyl-CoA + Enzyme N6-(dihydrolipoyl)lysine. Acetyl-CoA + Enzyme N6-(dihydrolipoyl)lysine <=> CoA + [Dihydrolipoyllysine-residue acetyltransferase] S-acetyldihydrolipoyllysine (R02569, EC 2.3.1.12). Catalysed by pyruvate dehydrogenase E2 component (dihydrolipoyllysine-residue acetyltransferase): aceF (ECD_00114).
- Alternative to steps 1-3: Pyruvate => Acetyl-CoA. Pyruvate + CoA + NAD+ <=> Acetyl-CoA + CO2 + NADH + H+ (R00209, EC 1.2.1.104). Catalysed by pyruvate dehydrogenase E1 component: aceE; dihydrolipoyl dehydrogenase: lpd; pyruvate dehydrogenase E2 component (dihydrolipoyllysine-residue acetyltransferase): aceF. Alternatively: 2 Reduced ferredoxin + Acetyl-CoA + CO2 + 2 H+ <=> 2 Oxidized ferredoxin + Pyruvate + CoA (R01196, EC 1.2.7.1). Catalysed by pyruvate-ferredoxin/flavodoxin oxidoreductase: pfo (ECD_01349). Alternatively: Pyruvate + CoA + Oxidized flavodoxin <=> Acetyl-CoA + CO2 + Reduced flavodoxin (R10866, EC 1.2.8.1). Catalysed by pyruvate-ferredoxin/flavodoxin oxidoreductase: pfo.
4. Enzyme N6-(dihydrolipoyl)lysine => Enzyme N6-(lipoyl)lysine. Reaction R07618 (lpd), as in step 6 of module M00009.

Cysteine biosynthesis, serine => cysteine (module M00021, complete in this genome):
1. L-Serine => O-Acetyl-L-serine. L-Serine + Acetyl-CoA <=> O-Acetyl-L-serine + CoA (R00586, EC 2.3.1.30). Catalysed by serine O-acetyltransferase: cysE (ECD_03465).
2. O-Acetyl-L-serine + Hydrogen sulfide => L-Cysteine. O-Acetyl-L-serine + Hydrogen sulfide <=> L-Cysteine + Acetate (R00897, EC 2.5.1.47). Catalysed by cysteine synthase: cysK (ECD_02314).

Phosphate acetyltransferase-acetate kinase pathway, acetyl-CoA => acetate (module M00579, complete in this genome):
1. Acetyl-CoA <=> Acetyl phosphate. Acetyl-CoA + Orthophosphate <=> CoA + Acetyl phosphate (R00230, EC 2.3.1.8). Catalysed by phosphate acetyltransferase: pta (ECD_02222).
2. Acetyl phosphate <=> Acetate. ATP + Acetate <=> ADP + Acetyl phosphate (R00315, EC 2.7.2.1). Catalysed by acetate kinase: ackA (ECD_02221).

Reductive pentose phosphate cycle (Calvin cycle) (module M00165, partly present):
1. CO2 + D-Ribulose 1,5-bisphosphate => 3-Phospho-D-glycerate. Reaction R00024. No gene is listed for this step.
2. 3-Phospho-D-glycerate <=> 3-Phospho-D-glyceroyl phosphate. Reaction R01512 (pgk), as in step 7 of module M00001.
3. 3-Phospho-D-glyceroyl phosphate <=> D-Glyceraldehyde 3-phosphate. Reaction R01061 (gapC, gapA), as in step 6 of module M00001.
4. D-Glyceraldehyde 3-phosphate <=> Glycerone phosphate. Reaction R01015 (tpiA), as in step 5 of module M00001.
5. D-Glyceraldehyde 3-phosphate + Glycerone phosphate <=> D-Fructose 1,6-bisphosphate. Reaction R01068 (fbaA, fbaB), as in step 4 of module M00001.
6. D-Fructose 1,6-bisphosphate => D-Fructose 6-phosphate. D-Fructose 1,6-bisphosphate + H2O <=> D-Fructose 6-phosphate + Orthophosphate (R00762, EC 3.1.3.11). Catalysed by fructose-1,6-bisphosphatase II: yggF (ECD_02761), glpX (ECD_03810); fructose-1,6-bisphosphatase I: fbp (ECD_04100).
7. D-Fructose 6-phosphate + D-Glyceraldehyde 3-phosphate <=> D-Erythrose 4-phosphate + D-Xylulose 5-phosphate. Reaction R01067 (tktB, tktA), as in step 1 of module M00007.
8. D-Erythrose 4-phosphate + Glycerone phosphate => Sedoheptulose 1,7-bisphosphate. Sedoheptulose 1,7-bisphosphate <=> Glycerone phosphate + D-Erythrose 4-phosphate (R01829, EC 4.1.2.13). Catalysed by fructose-bisphosphate aldolase, class II: fbaA; fructose-bisphosphate aldolase, class I: fbaB.
9. From the product of step 7: D-Erythrose 4-phosphate + D-Fructose 6-phosphate <=> Sedoheptulose 7-phosphate + D-Glyceraldehyde 3-phosphate. Reaction R08575 (talB, talA), as in step 2 of module M00007.
10. From the product of step 8: Sedoheptulose 1,7-bisphosphate => Sedoheptulose 7-phosphate. Reaction R01845. No gene is listed for this step.
11. Sedoheptulose 7-phosphate + D-Glyceraldehyde 3-phosphate <=> D-Ribose 5-phosphate + D-Xylulose 5-phosphate. Reaction R01641 (tktB, tktA), as in step 3 of module M00007.
12. D-Ribose 5-phosphate <=> D-Ribulose 5-phosphate. Reaction R01056 (rpiA, rpiB), as in step 5 of module M00007.
13. From the product of step 11: D-Xylulose 5-phosphate <=> D-Ribulose 5-phosphate. Reaction R01529 (rpe), as in step 4 of module M00007.
14. D-Ribulose 5-phosphate => D-Ribulose 1,5-bisphosphate. ATP + D-Ribulose 5-phosphate <=> ADP + D-Ribulose 1,5-bisphosphate (R01523, EC 2.7.1.19). Catalysed by phosphoribulokinase: prkB (ECD_03206).

Pentose phosphate pathway (Pentose phosphate cycle) (module M00004, partly present):
1. beta-D-Glucose 6-phosphate => D-Glucono-1,5-lactone 6-phosphate. beta-D-Glucose 6-phosphate + NADP+ <=> D-Glucono-1,5-lactone 6-phosphate + NADPH + H+ (R02736, EC 1.1.1.363, 1.1.1.49). Catalysed by glucose-6-phosphate 1-dehydrogenase: zwf (ECD_01823). Alternatively: beta-D-Glucose 6-phosphate + NAD+ <=> D-Glucono-1,5-lactone 6-phosphate + NADH + H+ (R10907, EC 1.1.1.363). Catalysed by glucose-6-phosphate 1-dehydrogenase: zwf.
2. D-Glucono-1,5-lactone 6-phosphate => 6-Phospho-D-gluconate. Reaction R02035. No gene is listed for this step.
3. 6-Phospho-D-gluconate => D-Ribulose 5-phosphate. 6-Phospho-D-gluconate + NADP+ <=> D-Ribulose 5-phosphate + CO2 + NADPH + H+ (R01528, EC 1.1.1.44). Catalysed by 6-phosphogluconate dehydrogenase: gnd (ECD_01931). Alternatively: 6-Phospho-D-gluconate + NAD+ <=> D-Ribulose 5-phosphate + CO2 + NADH + H+ (R10221, EC 1.1.1.343). Catalysed by 6-phosphogluconate dehydrogenase: gnd.
4. D-Ribulose 5-phosphate <=> D-Xylulose 5-phosphate. Reaction R01529 (rpe), as in step 4 of module M00007.
5. From the product of step 3: D-Ribulose 5-phosphate <=> D-Ribose 5-phosphate. Reaction R01056 (rpiA, rpiB), as in step 5 of module M00007.
6. D-Ribose 5-phosphate + D-Xylulose 5-phosphate <=> Sedoheptulose 7-phosphate + D-Glyceraldehyde 3-phosphate. Reaction R01641 (tktB, tktA), as in step 3 of module M00007.
7. Sedoheptulose 7-phosphate + D-Glyceraldehyde 3-phosphate <=> D-Erythrose 4-phosphate + D-Fructose 6-phosphate. Reaction R08575 (talB, talA), as in step 2 of module M00007.
8. D-Erythrose 4-phosphate + D-Xylulose 5-phosphate <=> D-Fructose 6-phosphate + D-Glyceraldehyde 3-phosphate. Reaction R01067 (tktB, tktA), as in step 1 of module M00007.
9. D-Fructose 6-phosphate <=> alpha-D-Glucose 6-phosphate. Reaction R13199 (pgi), as in step 2 of module M00001.
10. alpha-D-Glucose 6-phosphate <=> beta-D-Glucose 6-phosphate (R02739, EC 5.3.1.9). Catalysed by glucose-6-phosphate isomerase: pgi.

Reductive citrate cycle (Arnon-Buchanan cycle) (module M00173, partly present):
1. Acetyl-CoA <=> Pyruvate. Reaction R01196 (pfo), as in the alternative to steps 1-3 of module M00307. Alternatively: Reaction R10866 (pfo), as in the alternative to steps 1-3 of module M00307.
2. Pyruvate => Phosphoenolpyruvate. ATP + Pyruvate + H2O <=> AMP + Phosphoenolpyruvate + Orthophosphate (R00199, EC 2.7.9.2). Catalysed by pyruvate, water dikinase: ppsA (ECD_01671).
3. Phosphoenolpyruvate => Oxaloacetate. Orthophosphate + Oxaloacetate <=> H2O + Phosphoenolpyruvate + CO2 (R00345, EC 4.1.1.31). Catalysed by phosphoenolpyruvate carboxylase: ppc (ECD_03841).
4. Oxaloacetate <=> (S)-Malate. Reaction R00342 (mdh), as in step 10 of module M00009.
5. (S)-Malate <=> Fumarate. Reaction R01082 (fumA, fumB, fumC), as in step 9 of module M00009.
6. Fumarate <=> Succinate. Reaction R02164 (sdhA, sdhB, sdhC, sdhD, frdA, frdB, frdC, frdD), as in step 8 of module M00009.
7. Succinate <=> Succinyl-CoA. Reaction R00405 (sucD, sucC), as in step 7 of module M00009.
8. Succinyl-CoA <=> 2-Oxoglutarate. Reaction R01197. No gene is listed for this step.
9. 2-Oxoglutarate <=> Isocitrate. Reaction R00267 (icd), as in step 3 of module M00009.
10. Isocitrate => cis-Aconitate. Reaction R01900 (acnA, acnB), as in step 2 of module M00009.
11. cis-Aconitate => Citrate. Reaction R01325 (acnA, acnB), as in step 2 of module M00009.
12. Citrate => (3S)-Citryl-CoA. Reaction R01322. No gene is listed for this step.
13. (3S)-Citryl-CoA => Oxaloacetate + Acetyl-CoA. Reaction R00354. No gene is listed for this step.

Semi-phosphorylative Entner-Doudoroff pathway, gluconate => glycerate-3P (module M00308, partly present):
1. D-Gluconic acid => 2-Dehydro-3-deoxy-D-gluconate. Reaction R01538. No gene is listed for this step.
2. 2-Dehydro-3-deoxy-D-gluconate => 2-Dehydro-3-deoxy-6-phospho-D-gluconate. ATP + 2-Dehydro-3-deoxy-D-gluconate <=> ADP + 2-Dehydro-3-deoxy-6-phospho-D-gluconate (R01541, EC 2.7.1.45). Catalysed by 2-dehydro-3-deoxygluconokinase: kdgK (ECD_03374).
3. 2-Dehydro-3-deoxy-6-phospho-D-gluconate <=> D-Glyceraldehyde 3-phosphate + Pyruvate (R05605, EC 4.1.2.14). Catalysed by 2-dehydro-3-deoxyphosphogluconate aldolase / (4S)-4-hydroxy-2-oxoglutarate aldolase: eda (ECD_01821).
4. D-Glyceraldehyde 3-phosphate <=> 3-Phospho-D-glyceroyl phosphate. Reaction R01061 (gapC, gapA), as in step 6 of module M00001.
5. 3-Phospho-D-glyceroyl phosphate <=> 3-Phospho-D-glycerate. Reaction R01512 (pgk), as in step 7 of module M00001.

Further reactions:
- Acetyl-CoA => Malonyl-CoA. ATP + Acetyl-CoA + HCO3- <=> ADP + Orthophosphate + Malonyl-CoA (R00742, EC 6.4.1.2). Catalysed by acetyl-CoA carboxylase, biotin carboxylase subunit: accC (ECD_03114); acetyl-CoA carboxylase carboxyl transferase subunit alpha: accA (ECD_00183); acetyl-CoA carboxylase carboxyl transferase subunit beta: accD (ECD_02241); acetyl-CoA carboxylase biotin carboxyl carrier protein: accB (ECD_03113).
- 3-Hydroxypropionyl-CoA => Propenoyl-CoA. 3-Hydroxypropionyl-CoA <=> Propenoyl-CoA + H2O (R03045, EC 4.2.1.17). Catalysed by 3-hydroxyacyl-CoA dehydrogenase / enoyl-CoA hydratase / 3-hydroxybutyryl-CoA epimerase: fadJ (ECD_02265); 3-hydroxyacyl-CoA dehydrogenase / enoyl-CoA hydratase / 3-hydroxybutyryl-CoA epimerase / enoyl-CoA isomerase: fadB (ECD_03737).
- (R)-Methylmalonyl-CoA <=> Succinyl-CoA (R00833, EC 5.4.99.2). Catalysed by methylmalonyl-CoA mutase: scpA (ECD_02748).
- Crotonoyl-CoA <=> (S)-3-Hydroxybutanoyl-CoA. (S)-3-Hydroxybutanoyl-CoA <=> Crotonoyl-CoA + H2O (R03026, EC 4.2.1.150, 4.2.1.17). Catalysed by short-chain-enoyl-CoA hydratase: ECD_04074; 3-hydroxyacyl-CoA dehydrogenase / enoyl-CoA hydratase / 3-hydroxybutyryl-CoA epimerase: fadJ; 3-hydroxyacyl-CoA dehydrogenase / enoyl-CoA hydratase / 3-hydroxybutyryl-CoA epimerase / enoyl-CoA isomerase: fadB.
- (S)-3-Hydroxybutanoyl-CoA <=> Acetoacetyl-CoA. (S)-3-Hydroxybutanoyl-CoA + NAD+ <=> Acetoacetyl-CoA + NADH + H+ (R01975, EC 1.1.1.35). Catalysed by 3-hydroxyacyl-CoA dehydrogenase / enoyl-CoA hydratase / 3-hydroxybutyryl-CoA epimerase: fadJ; 3-hydroxyacyl-CoA dehydrogenase / enoyl-CoA hydratase / 3-hydroxybutyryl-CoA epimerase / enoyl-CoA isomerase: fadB.
- Acetoacetyl-CoA <=> Acetyl-CoA. 2 Acetyl-CoA <=> CoA + Acetoacetyl-CoA (R00238, EC 2.3.1.9). Catalysed by acetyl-CoA C-acetyltransferase: atoB (ECD_02151), yqeF (ECD_02692).
- Hydrogen peroxide => Oxygen. 2 Hydrogen peroxide <=> Oxygen + 2 H2O (R00009, EC 1.11.1.6). Catalysed by catalase: katE (ECD_01701).
- Glycine => L-Serine. 5,10-Methylenetetrahydrofolate + Glycine + H2O <=> Tetrahydrofolate + L-Serine (R00945, EC 2.1.2.1). Catalysed by glycine hydroxymethyltransferase: glyA (ECD_02443).
- (S)-Malate <=> Pyruvate. (S)-Malate + NAD+ <=> Pyruvate + CO2 + NADH + H+ (R00214, EC 1.1.1.38). Catalysed by malate dehydrogenase (oxaloacetate-decarboxylating): maeA (ECD_01437).
- Acetate => Acetyl-CoA. ATP + Acetate + CoA <=> AMP + Diphosphate + Acetyl-CoA (R00235, EC 6.2.1.1). Catalysed by acetyl-CoA synthetase: acs (ECD_03941).
- CO2 => Formate. CO2 + Hydrogen <=> Formate (R12754, EC 1.17.98.5). Catalysed by formate dehydrogenase (hydrogenase) / hydrogen-dependent carbon dioxide reductase: fdhF (ECD_03951).
- 10-Formyltetrahydrofolate => 5,10-Methenyltetrahydrofolate. 5,10-Methenyltetrahydrofolate + H2O <=> 10-Formyltetrahydrofolate + H+ (R01655, EC 3.5.4.9). Catalysed by methylenetetrahydrofolate dehydrogenase (NADP+) / methenyltetrahydrofolate cyclohydrolase: folD (ECD_00479).
- 5,10-Methenyltetrahydrofolate => 5,10-Methylenetetrahydrofolate. 5,10-Methylenetetrahydrofolate + NADP+ <=> 5,10-Methenyltetrahydrofolate + NADPH (R01220, EC 1.5.1.5). Catalysed by methylenetetrahydrofolate dehydrogenase (NADP+) / methenyltetrahydrofolate cyclohydrolase: folD.
- 5,10-Methylenetetrahydrofolate => 5-Methyltetrahydrofolate. 5-Methyltetrahydrofolate + NAD+ <=> 5,10-Methylenetetrahydrofolate + NADH + H+ (R07168, EC 1.5.1.54). Catalysed by methylenetetrahydrofolate reductase (NADH): metF (ECD_03827).
- 6-Phospho-D-gluconate => 2-Dehydro-3-deoxy-6-phospho-D-gluconate. 6-Phospho-D-gluconate <=> 2-Dehydro-3-deoxy-6-phospho-D-gluconate + H2O (R02036, EC 4.2.1.12). Catalysed by phosphogluconate dehydratase: edd (ECD_01822).
- Oxaloacetate => Phosphoenolpyruvate. ATP + Oxaloacetate <=> ADP + Phosphoenolpyruvate + CO2 (R00341, EC 4.1.1.49). Catalysed by phosphoenolpyruvate carboxykinase (ATP): pck (ECD_03255).
- (S)-Malate <=> Pyruvate + CO2. (S)-Malate + NADP+ <=> Pyruvate + CO2 + NADPH + H+ (R00216, EC 1.1.1.40). Catalysed by malate dehydrogenase (oxaloacetate-decarboxylating)(NADP+): maeB (ECD_02354).
- D-Ribose 5-phosphate <=> 5-Phospho-alpha-D-ribose 1-diphosphate. ATP + D-Ribose 5-phosphate <=> AMP + 5-Phospho-alpha-D-ribose 1-diphosphate (R01049, EC 2.7.6.1). Catalysed by ribose-phosphate pyrophosphokinase: prs (ECD_01182).
- Succinate semialdehyde <=> 4-Hydroxybutanoic acid. 4-Hydroxybutanoic acid + NAD+ <=> Succinate semialdehyde + NADH + H+ (R01644, EC 1.1.1.61). Catalysed by 4-hydroxybutyrate dehydrogenase / sulfolactaldehyde 3-reductase: yihU (ECD_03767).
- 2-Oxoglutarate => Succinyl-CoA. 2-Oxoglutarate + CoA + NAD+ <=> Succinyl-CoA + CO2 + NADH + H+ (R08549, EC 1.2.1.105). Catalysed by 2-oxoglutarate dehydrogenase E1 component: sucA; dihydrolipoyl dehydrogenase: lpd; 2-oxoglutarate dehydrogenase E2 component (dihydrolipoamide succinyltransferase): sucB.
- alpha-D-Glucose 6-phosphate <=> beta-D-Fructose 6-phosphate (R02740, EC 5.3.1.9). Catalysed by glucose-6-phosphate isomerase: pgi.
- L-Serine => Ammonia + Pyruvate. L-Serine <=> Pyruvate + Ammonia (R00220, EC 4.3.1.17, 4.3.1.19). Catalysed by L-serine dehydratase: sdaA (ECD_01784), sdaB (ECD_02642), tdcG (ECD_02979); threonine dehydratase: tdcB (ECD_02984), ilvA (ECD_03650).
- Ammonia => Carbamoyl phosphate. ATP + Ammonia + HCO3- <=> ADP + Carbamoyl phosphate + H2O (R00150, EC 2.7.2.2). Catalysed by carbamate kinase: yahI (ECD_00278), ybcF (ECD_00471), yqeA (ECD_02707), ECD_03712.
- Formate => CO2. Formate + NAD+ <=> H+ + CO2 + NADH (R00519, EC 1.17.1.9). Catalysed by formate dehydrogenase major subunit: fdoG (ECD_03779); formate dehydrogenase iron-sulfur subunit: fdoH (ECD_03778); formate dehydrogenase subunit gamma: fdoI (ECD_03777).
- D-Gluconic acid => 6-Phospho-D-gluconate. ATP + D-Gluconic acid <=> ADP + 6-Phospho-D-gluconate (R01737, EC 2.7.1.12). Catalysed by gluconokinase: gntK (ECD_03288), idnK (ECD_04134).
- Formaldehyde => Formate. S-Formylglutathione + H2O <=> Formate + Glutathione (R00527, EC 3.1.2.12). Catalysed by S-formylglutathione hydrolase: frmB (ECD_00309), yeiG (ECD_02083).
- Formaldehyde => Formate. S-(Hydroxymethyl)glutathione + NAD+ <=> S-Formylglutathione + NADH + H+ (R06983, EC 1.1.1.284). Catalysed by S-(hydroxymethyl)glutathione dehydrogenase / alcohol dehydrogenase: frmA (ECD_00310).

Modules complete in this genome:
- Serine biosynthesis, glycerate-3P => serine (M00020)
- Cysteine biosynthesis, serine => cysteine (M00021)
- Citrate cycle, first carbon oxidation, oxaloacetate => 2-oxoglutarate (M00010)
- Citrate cycle, second carbon oxidation, 2-oxoglutarate => oxaloacetate (M00011)
- Glyoxylate cycle (M00012)
- Glycolysis, core module involving three-carbon compounds (M00002)
- PRPP biosynthesis, ribose-5P => PRPP (M00005)
- Glycolysis (Embden-Meyerhof pathway), glucose => pyruvate (M00001)
- Pentose phosphate pathway, non-oxidative phase, fructose-6P => ribose-5P (M00007)
- Citrate cycle (TCA cycle, Krebs cycle) (M00009)
- Glycine cleavage system (M00621)
- Phosphate acetyltransferase-acetate kinase pathway, acetyl-CoA => acetate (M00579)
- CAM (Crassulacean acid metabolism), dark (M00168)
- Pyruvate oxidation, pyruvate => acetyl-CoA (M00307)
- Methylcitrate cycle (M00982)
